Paenibacillus_polymyxa_IIF5SW_B3 (RamanLab/Metabolic-Modelling-of-the-ISS-Microbiome): Glutathione metabolism
Organism: Paenibacillus polymyxa
3 reactions and 9 genes.
The model file names no subsystems; reactions are grouped by the subsystem or pathway that their identifiers have in BiGG, VMH, KEGG or MetaCyc, so a group may be only a fragment of its pathway.

reaction | equation | compartment | EC | gene rule | PMID
rxn00650_c0: L-cysteinylglycine dipeptidase | H2O + Cys-Gly <=> Glycine + L-Cysteine | cytosol | 3.4.13.18, 3.4.11.23, 3.4.11.1, 3.4.11.2, 3.4.13.- | (HUN97_24470 and HUN97_21510 and HUN97_22805 and HUN97_23705) or (HUN97_11300 and HUN97_06345) | -
rxn00350_c0: glutathione gamma-glutamylaminopeptidase | Cys-Gly + L-Glutamate => H2O + GSH | cytosol | 2.3.2.2, 3.4.19.13 | - | -
rxn00205_c0: Glutathione:hydrogen-peroxide oxidoreductase | H2O2 + 2 GSH => 2 H2O + Oxidized glutathione | cytosol | 1.11.1.9 | HUN97_16370 and HUN97_15020 and HUN97_04540 | -

Genes: HUN97_24470, HUN97_21510, HUN97_22805, HUN97_23705, HUN97_11300, HUN97_06345, HUN97_16370, HUN97_15020, HUN97_04540